Phenylalanine metabolism in Leuconostoc citreum (strain KM20)
Subsystem of Path2Models BMID000000140754, a genome-scale metabolic model of Leuconostoc citreum (strain KM20). It holds 7 reactions and 11 genes.
The model assigns no subsystems; reactions are grouped by the KEGG pathway of their KEGG reaction, so a group may be only a fragment of its pathway. Arrows are two-way because the pipeline did not curate directions.

reaction | equation | compartment | EC | gene rule | PMID
L-Phenylalanine:2-oxoglutarate aminotransferase | 2-oxoglutarate + L-phenylalanine ⇌ keto-phenylpyruvate + L-glutamate | intracellular | 2.6.1.1, 2.6.1.24, 2.6.1.42, 2.6.1.5, 2.6.1.57, 2.6.1.58, 2.6.1.60, 2.6.1.7, 2.6.1.9 | LCK_01287 or MetaCyc_GHNF_673_MONOMER or MetaCyc_GHNF_226_MONOMER or MetaCyc_GHNF_678_MONOMER or MetaCyc_GHNF_928_MONOMER or MetaCyc_GHNF_1120_MONOMER or MetaCyc_GHNF_1212_MONOMER | -
L-phenylalanine:NAD+ oxidoreductase (deaminating) | H2O + NAD(+) + L-phenylalanine ⇌ H(+) + NADH(2-) + NH4(+) + keto-phenylpyruvate | intracellular | 1.4.1.20, 1.4.1.9 | LCK_01287 | -
acetaldehyde:NAD+ oxidoreductase (CoA-acetylating) | H(+) + NADH(2-) + acetyl-CoA(4-) ⇌ CoA + acetaldehyde + NAD(+) | intracellular | 1.2.1.10 | LCK_00119 or MetaCyc_GHNF_120_MONOMER | -
Phenylethylalcohol:NAD+ oxidoreductase | H(+) + NADH(2-) + phenylacetaldehyde ⇌ 2-phenylethanol + NAD(+) | intracellular | 1.1.1.1, 1.1.1.90 | MetaCyc_GHNF_120_MONOMER or MetaCyc_GHNF_165_MONOMER | -
L-Phenylalanine:oxygen oxidoreductase (deaminating) | H2O + dioxygen + L-phenylalanine ⇌ NH4(+) + keto-phenylpyruvate + hydrogen peroxide | intracellular | 1.4.3.2 | LCK_01287 | -
L-phenylalanine:pyruvate aminotransferase | pyruvate + L-phenylalanine ⇌ keto-phenylpyruvate + L-alanine zwitterion | intracellular | 2.6.1.58 | LCK_01287 | -
R02601 | H2O + 2-Hydroxy-2,4-pentadienoate ⇌ 4-hydroxy-2-oxopentanoate | intracellular | 4.2.1.-, 4.2.1.80 | MetaCyc_GHNF_564_MONOMER | -